Riboflavin metabolism in Staphylococcus aureus (strain 04-02981)
Subsystem of Path2Models BMID000000142466, a genome-scale metabolic model of Staphylococcus aureus (strain 04-02981). It holds 11 reactions and 6 genes.
The model assigns no subsystems; reactions are grouped by the KEGG pathway of their KEGG reaction, so a group may be only a fragment of its pathway. Arrows are two-way because the pipeline did not curate directions.

1. ATP:FMN adenylyltransferase (MNXR55426_i), EC 2.7.7.2
   H(+) + ATP + flavin mononucleotide <-> diphosphate(3-) + FAD  (intracellular)
   Genes: SA2981_1230
   KEGG R00161

2. GTP 7,8-8,9-dihydrolase (diphosphate-forming) (MNXR2835_i), EC 3.5.4.25
   3 H2O + GTP <-> 2 H(+) + diphosphate(3-) + formate + 2,5-diamino-4-hydroxy-6-(5-phosphonatoribosylamino)pyrimidine(3-)  (intracellular)
   Genes: SA2981_1724
   KEGG R00425

3. 2,5-Diamino-6-hydroxy-4-(5-phosphoribosylamino)-pyrimidine 2-aminohydrolase (MNXR1583_i), EC 3.5.4.26
   H(+) + H2O + 2,5-diamino-4-hydroxy-6-(5-phosphonatoribosylamino)pyrimidine(3-) <-> NH4(+) + 5-amino-6-(5-phospho-D-ribosylamino)uracil  (intracellular)
   Genes: SA2981_1726
   KEGG R03459

4. 5-amino-6-(5-phosphoribitylamino)uracil:NADP+ 1'-oxidoreductase (MNXR745_i), EC 1.1.1.193
   H(+) + 5-amino-6-(5-phospho-D-ribosylamino)uracil + NADPH <-> 5-amino-6-(5-phospho-D-ribitylamino)uracil + NADP(+)  (intracellular)
   Genes: SA2981_1726
   KEGG R03458

5. FMNH2:NADP+ oxidoreductase (MNXR55424_i), EC 1.5.1.-, 1.5.1.29, 1.5.1.38, 1.5.1.39
   2 H(+) + flavin mononucleotide + NADPH <-> FMNH2 + NADP(+)  (intracellular)
   Genes: SA2981_0338
   KEGG R05706

6. FMNH2:NAD+ oxidoreductase (MNXR55427_i), EC 1.5.1.-, 1.5.1.29, 1.5.1.39, 1.5.1.41, 1.5.1.42
   2 H(+) + NADH(2-) + flavin mononucleotide <-> FMNH2 + NAD(+)  (intracellular)
   Genes: SA2981_0338
   KEGG R05705

7. D-ribulose 5-phosphate formate-lyase (L-3,4-dihydroxybutan-2-one 4-phosphate-forming) (MNXR55201_i), EC 4.1.99.12
   H(+) + 1-deoxy-L-glycero-tetrulose 4-phosphate + formate <-> D-ribulose 5-phosphate(2-)  (intracellular)
   Genes: SA2981_1724
   KEGG R07281

8. ATP:riboflavin 5'-phosphotransferase (MNXR55877_i), EC 2.7.1.26
   H(+) + flavin mononucleotide + ADP <-> riboflavin + ATP  (intracellular)
   Genes: SA2981_1230
   KEGG R00549

9. 6,7-Dimethyl-8-(1-D-ribityl)lumazine:6,7-dimethyl-8-(1-D-ribityl)lumazine 2,3-butanediyltransferase (MNXR4584_i), EC 2.5.1.9
   H(+) + riboflavin + 5-amino-6-(D-ribitylamino)uracil <-> H(+) + 2 6,7-dimethyl-8-(1-D-ribityl)lumazine  (intracellular)
   Genes: SA2981_1725
   KEGG R00066

10. 5-amino-6-(D-ribitylamino)uracil butanedionetransferase (MNXR55878_i), EC 2.5.1.78, 2.5.1.9
   H(+) + 6,7-dimethyl-8-(1-D-ribityl)lumazine + 2 H2O + phosphate <-> H(+) + 1-deoxy-L-glycero-tetrulose 4-phosphate + 5-amino-6-(D-ribitylamino)uracil  (intracellular)
   Genes: SA2981_1723
   KEGG R04457

11. CTP:riboflavin 5'-phosphotransferase (MNXR57281_i), EC 2.7.1.161
   H(+) + CDP + flavin mononucleotide <-> riboflavin + CTP(3-)  (intracellular)
   Genes: SA2981_1230
   KEGG R08574